# Porphyrin metabolism - Mycobacterium sp. MS1601
KEGG pathway myw00860
Organism: Mycobacterium sp. MS1601 (Prokaryotes > Bacteria > Actinomycetota > Mycobacterium)
The steps and any description are KEGG's general ones. This genome's genes are matched to them by orthology.
Class: Metabolism > Metabolism of cofactors and vitamins

Porphyrins are a group of chemical compounds with the backbone ring structure consisting of four linked pyrrole units. Metal complexes of porphyrins, as well as those of corrinoids with the one-carbon shorter ring structure, play important biological roles. They include iron-containing heme, magnesium-containing chlorophyll, nickel-containing coenzyme F430 and cobalt-containing cobamide (such as vitamin B12 coenzyme) as shown in this map.

Cobalamin biosynthesis, cobyrinate a,c-diamide => cobalamin (module M00122, complete in this genome)
(1) Cob(II)yrinate a,c diamide => Adenosyl cobyrinate a,c diamide. 2 ATP + 2 Cob(II)yrinate a,c diamide + [Reduced NADPH---hemoprotein reductase] <=> 2 Triphosphate + 2 Adenosyl cobyrinate a,c diamide + [Oxidized NADPH---hemoprotein reductase] (R12184, EC 2.5.1.17). Catalysed by cob(I)alamin adenosyltransferase: BVC93_02685, BVC93_19665; cob(I)alamin adenosyltransferase: BVC93_02720, BVC93_30080.
(2) Adenosyl cobyrinate a,c diamide => Adenosyl cobyrinate hexaamide. Adenosyl cobyrinate a,c diamide + 4 L-Glutamine + 4 ATP + 4 H2O <=> Adenosyl cobyrinate hexaamide + 4 L-Glutamate + 4 Orthophosphate + 4 ADP (R05225, EC 6.3.5.10). Catalysed by adenosylcobyric acid synthase: BVC93_02750.
(3) Adenosyl cobyrinate hexaamide => Adenosyl cobinamide. ATP + Adenosyl cobyrinate hexaamide + (R)-1-Aminopropan-2-ol <=> ADP + Orthophosphate + Adenosyl cobinamide (R07302, EC 6.3.1.10). Catalysed by adenosylcobinamide-phosphate synthase: BVC93_02740.
(4) Adenosyl cobinamide => Adenosyl cobinamide phosphate. Adenosyl cobinamide + ATP <=> Adenosyl cobinamide phosphate + ADP (R05221, EC 2.7.1.156). Catalysed by adenosylcobinamide kinase / adenosylcobinamide-phosphate guanylyltransferase: BVC93_23070. Alternatively: Adenosyl cobinamide + GTP <=> Adenosyl cobinamide phosphate + GDP (R06558, EC 2.7.1.156). Catalysed by adenosylcobinamide kinase / adenosylcobinamide-phosphate guanylyltransferase: BVC93_23070.
Alternative to steps 3-4: Adenosyl cobyrinate hexaamide => Adenosyl cobinamide phosphate. Adenosyl cobyrinate hexaamide + D-1-Aminopropan-2-ol O-phosphate + ATP <=> Adenosyl cobinamide phosphate + ADP + Orthophosphate (R06529, EC 6.3.1.10). Catalysed by adenosylcobinamide-phosphate synthase: BVC93_02740.
(5) Adenosyl cobinamide phosphate => Adenosine-GDP-cobinamide. Adenosyl cobinamide phosphate + GTP <=> Adenosine-GDP-cobinamide + Diphosphate (R05222, EC 2.7.7.62). Catalysed by adenosylcobinamide kinase / adenosylcobinamide-phosphate guanylyltransferase: BVC93_23070.
(6) New starting compound: Dimethylbenzimidazole => N1-(5-Phospho-alpha-D-ribosyl)-5,6-dimethylbenzimidazole. Nicotinate D-ribonucleotide + Dimethylbenzimidazole <=> Nicotinate + N1-(5-Phospho-alpha-D-ribosyl)-5,6-dimethylbenzimidazole + H+ (R04148, EC 2.4.2.21). Catalysed by nicotinate-nucleotide--dimethylbenzimidazole phosphoribosyltransferase: BVC93_02730, BVC93_23065.
(7) N1-(5-Phospho-alpha-D-ribosyl)-5,6-dimethylbenzimidazole => alpha-Ribazole. N1-(5-Phospho-alpha-D-ribosyl)-5,6-dimethylbenzimidazole + H2O <=> alpha-Ribazole + Orthophosphate (R04594, EC 3.1.3.73). Catalysed by ribonuclease H / adenosylcobalamin/alpha-ribazole phosphatase: BVC93_22850.
(8) Adenosine-GDP-cobinamide + alpha-Ribazole => Cobamide coenzyme. Cobamide coenzyme + GMP <=> Adenosine-GDP-cobinamide + alpha-Ribazole (R05223, EC 2.7.8.26). Catalysed by adenosylcobinamide-GDP ribazoletransferase: BVC93_23060.

Heme biosynthesis, bacteria, glutamyl-tRNA => coproporphyrin III => heme (module M00926, complete in this genome)
(1) L-Glutamyl-tRNA(Glu) => (S)-4-Amino-5-oxopentanoate. L-Glutamyl-tRNA(Glu) + NADPH + H+ <=> (S)-4-Amino-5-oxopentanoate + tRNA(Glu) + NADP+ (R04109, EC 1.2.1.70). Catalysed by glutamyl-tRNA reductase: BVC93_05585.
(2) (S)-4-Amino-5-oxopentanoate => 5-Aminolevulinate. 5-Aminolevulinate <=> (S)-4-Amino-5-oxopentanoate (R02272, EC 5.4.3.8). Catalysed by glutamate-1-semialdehyde 2,1-aminomutase: BVC93_05505, BVC93_20090, BVC93_21460, BVC93_30610.
(3) 5-Aminolevulinate => Porphobilinogen. 2 5-Aminolevulinate <=> Porphobilinogen + 2 H2O (R00036, EC 4.2.1.24). Catalysed by porphobilinogen synthase: BVC93_05570.
(4) Porphobilinogen => Hydroxymethylbilane. 4 Porphobilinogen + H2O <=> Hydroxymethylbilane + 4 Ammonia (R00084, EC 2.5.1.61). Catalysed by hydroxymethylbilane synthase: BVC93_05580.
(5) Hydroxymethylbilane => Uroporphyrinogen III. Hydroxymethylbilane <=> Uroporphyrinogen III + H2O (R03165, EC 4.2.1.75). Catalysed by uroporphyrinogen-III synthase: BVC93_15550; uroporphyrinogen III methyltransferase / synthase: BVC93_05575.
(6) Uroporphyrinogen III => Coproporphyrinogen III. Uroporphyrinogen III <=> Coproporphyrinogen III + 4 CO2 (R03197, EC 4.1.1.37). Catalysed by uroporphyrinogen decarboxylase: BVC93_29510.
(7) Coproporphyrinogen III => Coproporphyrin III. Coproporphyrinogen III + 3 Oxygen <=> Coproporphyrin III + 3 Hydrogen peroxide (R04178, EC 1.3.3.15). Catalysed by protoporphyrinogen/coproporphyrinogen III oxidase: BVC93_29505.
(8) Coproporphyrin III => Fe-coproporphyrin III. Fe-coproporphyrin III + 2 H+ <=> Coproporphyrin III + Fe2+ (R11329, EC 4.99.1.9). Catalysed by protoporphyrin/coproporphyrin ferrochelatase: BVC93_28265.
(9) Fe-coproporphyrin III => Heme. Fe-coproporphyrin III + 2 Hydrogen peroxide <=> Heme + 2 CO2 + 4 H2O (R11522, EC 1.3.98.5). Catalysed by hydrogen peroxide-dependent heme synthase: BVC93_29500.

Siroheme biosynthesis, glutamyl-tRNA => siroheme (module M00846, complete in this genome)
(1) L-Glutamyl-tRNA(Glu) => (S)-4-Amino-5-oxopentanoate. Reaction R04109 (BVC93_05585), as in step 1 of module M00926.
(2) (S)-4-Amino-5-oxopentanoate => 5-Aminolevulinate. Reaction R02272 (BVC93_05505, BVC93_20090, BVC93_21460, BVC93_30610), as in step 2 of module M00926.
(3) 5-Aminolevulinate => Porphobilinogen. Reaction R00036 (BVC93_05570), as in step 3 of module M00926.
(4) Porphobilinogen => Hydroxymethylbilane. Reaction R00084 (BVC93_05580), as in step 4 of module M00926.
(5) Hydroxymethylbilane => Uroporphyrinogen III. Reaction R03165 (BVC93_15550, BVC93_05575), as in step 5 of module M00926.
(6) Uroporphyrinogen III => Precorrin 2. 2 S-Adenosyl-L-methionine + Uroporphyrinogen III <=> 2 S-Adenosyl-L-homocysteine + Precorrin 2 (R03194, EC 2.1.1.107). Catalysed by uroporphyrin-III C-methyltransferase / precorrin-2 dehydrogenase / sirohydrochlorin ferrochelatase: BVC93_02675, BVC93_30070; uroporphyrinogen III methyltransferase / synthase: BVC93_05575.
(7) Precorrin 2 => Sirohydrochlorin. Precorrin 2 + NAD+ <=> Sirohydrochlorin + NADH + H+ (R03947, EC 1.3.1.76). Catalysed by uroporphyrin-III C-methyltransferase / precorrin-2 dehydrogenase / sirohydrochlorin ferrochelatase: BVC93_02675, BVC93_30070.
(8) Sirohydrochlorin => Siroheme. Siroheme + 2 H+ <=> Fe2+ + Sirohydrochlorin (R02864, EC 4.99.1.4). Catalysed by uroporphyrin-III C-methyltransferase / precorrin-2 dehydrogenase / sirohydrochlorin ferrochelatase: BVC93_02675, BVC93_30070.

Cobalamin biosynthesis, aerobic, uroporphyrinogen III => precorrin 2 => cobyrinate a,c-diamide (module M00925, partly present)
(1) Uroporphyrinogen III => Precorrin 2. Reaction R03194 (BVC93_02675, BVC93_30070, BVC93_05575), as in step 6 of module M00846.
(2) Precorrin 2 => Precorrin 3A. S-Adenosyl-L-methionine + Precorrin 2 <=> S-Adenosyl-L-homocysteine + Precorrin 3A + H+ (R03948, EC 2.1.1.130). Catalysed by precorrin-2 C20-methyltransferase / precorrin-3B C17-methyltransferase: BVC93_02610.
(3) Precorrin 3A => Precorrin 3B. Precorrin 3A + Oxygen + NADH + H+ <=> Precorrin 3B + NAD+ + H2O (R05217, EC 1.14.13.83). Catalysed by precorrin-3B synthase: BVC93_02600, BVC93_24065.
(4) Precorrin 3B => Precorrin 4. S-Adenosyl-L-methionine + Precorrin 3B <=> S-Adenosyl-L-homocysteine + Precorrin 4 (R05180, EC 2.1.1.131). Catalysed by precorrin-2 C20-methyltransferase / precorrin-3B C17-methyltransferase: BVC93_02610.
(5) Precorrin 4 => Precorrin 5. S-Adenosyl-L-methionine + Precorrin 4 <=> S-Adenosyl-L-homocysteine + Precorrin 5 (R05181, EC 2.1.1.133). Catalysed by precorrin-4/cobalt-precorrin-4 C11-methyltransferase: BVC93_02615.
(6) Precorrin 5 => Precorrin 6X. Precorrin 6X + Acetate + S-Adenosyl-L-homocysteine <=> Precorrin 5 + S-Adenosyl-L-methionine + H2O (R05219, EC 2.1.1.152). Catalysed by precorrin-6A synthase: BVC93_02755.
(7) Precorrin 6X => Precorrin 6Y. Precorrin 6Y + NADP+ <=> Precorrin 6X + NADPH + H+ (R05150, EC 1.3.1.54). Catalysed by precorrin-6A/cobalt-precorrin-6A reductase: BVC93_02745.
(8) Precorrin 6Y => Precorrin 8X. 2 S-Adenosyl-L-methionine + Precorrin 6Y <=> 2 S-Adenosyl-L-homocysteine + Precorrin 8X + CO2 (R05149, EC 2.1.1.132). Catalysed by precorrin-6B C5,15-methyltransferase / cobalt-precorrin-6B C5,C15-methyltransferase: BVC93_02710.
(9) Precorrin 8X <=> Hydrogenobyrinate (R05177, EC 5.4.99.61). Catalysed by precorrin-8X/cobalt-precorrin-8 methylmutase: cobH (BVC93_02605).
(10) Hydrogenobyrinate => Hydrogenobyrinate a,c diamide. Hydrogenobyrinate + 2 L-Glutamine + 2 ATP + 2 H2O <=> Hydrogenobyrinate a,c diamide + 2 Orthophosphate + 2 L-Glutamate + 2 ADP (R05224, EC 6.3.5.9). Catalysed by cobyrinic acid a,c-diamide synthase: BVC93_02725, BVC93_30075.
(11) Hydrogenobyrinate a,c diamide => Cob(II)yrinate a,c diamide. Hydrogenobyrinate a,c diamide + Cobalt ion + ATP + H2O <=> Cob(II)yrinate a,c diamide + Orthophosphate + ADP + H+ (R05227, EC 6.6.1.2). Catalysed by cobaltochelatase CobN: BVC93_02760, BVC93_24090.

Heme biosynthesis, plants and bacteria, glutamate => heme (module M00121, partly present)
(1) L-Glutamate => L-Glutamyl-tRNA(Glu). tRNA(Glu) + L-Glutamate + ATP <=> L-Glutamyl-tRNA(Glu) + Diphosphate + AMP (R05578, EC 6.1.1.17). Catalysed by glutamyl-tRNA synthetase: BVC93_00045, BVC93_10590.
(2) L-Glutamyl-tRNA(Glu) => (S)-4-Amino-5-oxopentanoate. Reaction R04109 (BVC93_05585), as in step 1 of module M00926.
(3) (S)-4-Amino-5-oxopentanoate => 5-Aminolevulinate. Reaction R02272 (BVC93_05505, BVC93_20090, BVC93_21460, BVC93_30610), as in step 2 of module M00926.
(4) 5-Aminolevulinate => Porphobilinogen. Reaction R00036 (BVC93_05570), as in step 3 of module M00926.
(5) Porphobilinogen => Hydroxymethylbilane. Reaction R00084 (BVC93_05580), as in step 4 of module M00926.
(6) Hydroxymethylbilane => Uroporphyrinogen III. Reaction R03165 (BVC93_15550, BVC93_05575), as in step 5 of module M00926.
(7) Uroporphyrinogen III => Coproporphyrinogen III. Reaction R03197 (BVC93_29510), as in step 6 of module M00926.
(8) Coproporphyrinogen III => Protoporphyrinogen IX. Reaction R03220 or R06895. No gene is listed for this step.
(9) Protoporphyrinogen IX => Protoporphyrin. Protoporphyrinogen IX + 3 Oxygen <=> Protoporphyrin + 3 Hydrogen peroxide (R03222, EC 1.3.3.4). Catalysed by protoporphyrinogen/coproporphyrinogen III oxidase: BVC93_29505. Alternatively: Protoporphyrinogen IX + 3 Quinone <=> Protoporphyrin + 3 Hydroquinone (R09489, EC 1.3.5.3). Catalysed by menaquinone-dependent protoporphyrinogen oxidase: BVC93_24960.
(10) Protoporphyrin => Heme. Protoporphyrin + Fe2+ <=> Heme + 2 H+ (R00310, EC 4.98.1.1). Catalysed by protoporphyrin/coproporphyrin ferrochelatase: BVC93_28265.

Further reactions
Cobalt-sirohydrochlorin => Cobalt-factor III. Cobalt-sirohydrochlorin + S-Adenosyl-L-methionine <=> Cobalt-factor III + S-Adenosyl-L-homocysteine (R05808, EC 2.1.1.151). Catalysed by precorrin-2 C20-methyltransferase / precorrin-3B C17-methyltransferase: BVC93_02610.
Cobalt-precorrin 4 => Cobalt-precorrin 5A. Cobalt-precorrin 4 + S-Adenosyl-L-methionine <=> Cobalt-precorrin 5A + S-Adenosyl-L-homocysteine (R05810, EC 2.1.1.271). Catalysed by precorrin-4/cobalt-precorrin-4 C11-methyltransferase: BVC93_02615.
Cobalt-precorrin 6 => Cobalt-dihydro-precorrin 6. Cobalt-precorrin 6 + NADH + H+ <=> Cobalt-dihydro-precorrin 6 + NAD+ (R05812, EC 1.3.1.106). Catalysed by precorrin-6A/cobalt-precorrin-6A reductase: BVC93_02745.
Cobalt-dihydro-precorrin 6 => Cobalt-precorrin 7. Cobalt-dihydro-precorrin 6 + S-Adenosyl-L-methionine <=> Cobalt-precorrin 7 + S-Adenosyl-L-homocysteine + CO2 (R07774, EC 2.1.1.196). Catalysed by precorrin-6B C5,15-methyltransferase / cobalt-precorrin-6B C5,C15-methyltransferase: BVC93_02710.
Cobalt-precorrin 7 => Cobalt-precorrin 8. Cobalt-precorrin 7 + S-Adenosyl-L-methionine <=> Cobalt-precorrin 8 + S-Adenosyl-L-homocysteine (R07775, EC 2.1.1.289). Catalysed by precorrin-6B C5,15-methyltransferase / cobalt-precorrin-6B C5,C15-methyltransferase: BVC93_02710.
Cobalt-precorrin 8 <=> Cobyrinate (R05814, EC 5.4.99.60). Catalysed by precorrin-8X/cobalt-precorrin-8 methylmutase: cobH.
Cobyrinate => Cob(II)yrinate a,c diamide. Cobyrinate + 2 L-Glutamine + 2 ATP + 2 H2O <=> Cob(II)yrinate a,c diamide + 2 L-Glutamate + 2 ADP + 2 Orthophosphate (R05815, EC 6.3.5.11). Catalysed by cobyrinic acid a,c-diamide synthase: BVC93_02725, BVC93_30075.
Cob(I)yrinate a,c diamide => Adenosyl cobyrinate a,c diamide. Cob(I)yrinate a,c diamide + ATP <=> Adenosyl cobyrinate a,c diamide + Triphosphate (R05220, EC 2.5.1.17). Catalysed by cob(I)alamin adenosyltransferase: BVC93_02685, BVC93_19665; cob(I)alamin adenosyltransferase: BVC93_02720, BVC93_30080.
Uroporphyrinogen I => Coproporphyrinogen I. Uroporphyrinogen I <=> Coproporphyrinogen I + 4 CO2 (R04972, EC 4.1.1.37). Catalysed by uroporphyrinogen decarboxylase: BVC93_29510.
Protoporphyrin => Magnesium protoporphyrin. ATP + Protoporphyrin + Magnesium cation + H2O <=> ADP + Orthophosphate + Magnesium protoporphyrin + 2 H+ (R03877, EC 6.6.1.1). Catalysed by magnesium chelatase subunit D: BVC93_02715, BVC93_30085; magnesium chelatase subunit I: BVC93_06485.
Fe2+ => Fe3+. Oxygen + 4 Fe2+ + 4 H+ <=> 4 Fe3+ + 2 H2O (R00078, EC 1.16.3.1). Catalysed by bacterioferritin: BVC93_26635; bacterioferritin B: BVC93_11250, BVC93_29775.
Biliverdin => Bilirubin. Bilirubin + Oxidised coenzyme F420-(gamma-Glu)n <=> Biliverdin + Reduced coenzyme F420-(gamma-Glu)n (R12481, EC 1.3.98.-). Catalysed by F420H(2)-dependent biliverdin reductase: BVC93_24055.
Heme => Heme O. Heme + H2O + trans,trans-Farnesyl diphosphate <=> Heme O + Diphosphate (R07411, EC 2.5.1.141). Catalysed by heme o synthase: BVC93_28420.
Heme O => Heme A. Heme O + H2O + 2 Acceptor <=> Heme A + 2 Reduced acceptor (R07412, EC 1.17.99.9). Catalysed by heme a synthase: BVC93_28405.
Heme => Biliverdin-IX-delta + Fe2+. Heme + 3 Reduced acceptor + 3 Oxygen <=> Biliverdin-IX-delta + CO + Fe2+ + 3 Acceptor + 3 H2O (R11816, EC 1.14.99.58). Catalysed by heme oxygenase (biliverdin-IX-beta and delta-forming): BVC93_14445.
Heme => Biliverdin-IX-beta + Fe2+. Heme + 3 Reduced acceptor + 3 Oxygen <=> Biliverdin-IX-beta + CO + Fe2+ + 3 Acceptor + 3 H2O (R11817, EC 1.14.99.58). Catalysed by heme oxygenase (biliverdin-IX-beta and delta-forming): BVC93_14445.
Cob(I)alamin => Cobamide coenzyme. ATP + Cob(I)alamin <=> Triphosphate + Cobamide coenzyme (R01492, EC 2.5.1.17). Catalysed by cob(I)alamin adenosyltransferase: BVC93_02685, BVC93_19665; cob(I)alamin adenosyltransferase: BVC93_02720, BVC93_30080.
Cobinamide => Adenosyl cobinamide. ATP + Cobinamide <=> Triphosphate + Adenosyl cobinamide (R07268, EC 2.5.1.17). Catalysed by cob(I)alamin adenosyltransferase: BVC93_02685, BVC93_19665; cob(I)alamin adenosyltransferase: BVC93_02720, BVC93_30080.

Compounds on the reference map, across all species
L-Glutamate; Heme; Glycine; L-Threonine; Cobamide coenzyme; 5-Aminolevulinate; Bilirubin; Biliverdin; Cytochrome c; Cob(II)alamin; Siroheme; Cob(I)alamin; Porphobilinogen; Aquacob(III)alamin; Hydroxymethylbilane; Uroporphyrinogen III; Protoporphyrinogen IX; Hemoglobin; Chlorophyllide; Protoporphyrin; Precorrin 2; Uroporphyrin III; 4,5-Dioxopentanoate; Cyanocobalamin; Protochlorophyllide; L-Glutamyl-tRNA(Glu); Transferrin[Fe(II)]2; Dimethylbenzimidazole; Transferrin[Fe(III)]2; (R)-1-Aminopropan-2-ol; Coproporphyrinogen III; Aminoimidazole ribotide; Magnesium protoporphyrin; (S)-4-Amino-5-oxopentanoate; D-1-Aminopropan-2-ol O-phosphate; Magnesium protoporphyrin monomethyl ester; N1-(5-Phospho-alpha-D-ribosyl)-5,6-dimethylbenzimidazole; Chlorophyll a; Chlorophyll b; Uroporphyrinogen I; Uroporphyrin I; Coproporphyrinogen I; Coproporphyrin I; Coproporphyrin III; Precorrin 3A; Cobyrinate; Cobinamide; alpha-Ribazole; Coenzyme F430; Sirohydrochlorin; Apoferritin; Apotransferrin; Oxyhemoglobin; Myoglobin; Cytochrome a; Catalase; Peroxidase; (3Z)-Phycocyanobilin; Bilirubin beta-diglucuronide; L-Urobilinogen; I-Urobilinogen; D-Urobilinogen; L-Urobilin; Urobilin; D-Urobilin; Pheophytin a; Bacteriopheophytin; (3Z)-Phycoerythrobilin; (3Z)-Phytochromobilin; Precorrin 6Y; Precorrin 6X; Hydrogenobyrinate; Precorrin 3B; Precorrin 4; Precorrin 8X; Precorrin 5; Hydrogenobyrinate a,c diamide; Cob(II)yrinate a,c diamide; Cob(I)yrinate a,c diamide; Adenosyl cobyrinate a,c diamide; Adenosyl cobyrinate hexaamide; Adenosyl cobinamide; Adenosyl cobinamide phosphate; Adenosine-GDP-cobinamide; Bacteriochlorophyll a; Bacteriochlorophyll b; Cobalt-sirohydrochlorin; Cobalt-precorrin 4; Cobalt-precorrin 6; Cobalt-dihydro-precorrin 6; Cobalt-precorrin 8; 15,16-Dihydrobiliverdin; 13(1)-Hydroxy-magnesium-protoporphyrin IX 13-monomethyl ester; 13(1)-Oxo-magnesium-protoporphyrin IX 13-monomethyl ester; Divinylprotochlorophyllide; Divinyl chlorophyllide a; Divinylchlorophyll a; Zn-Bacteriochlorophyll a; L-Threonine O-3-phosphate; Fe2+; Fe3+; Heme A; Heme O; Cobalt-precorrin 5A; Cobalt-precorrin 5B; Cobalt-precorrin 7; 7(1)-Hydroxychlorophyllide a; Chlorophyllide b; Cobalt-factor III; Pheophorbide a; Red chlorophyll catabolite; Pyropheophorbide a; Primary fluorescent chlorophyll catabolite; 7(1)-Hydroxychlorophyll a; 3-Vinylbacteriochlorophyllide a; 3-Hydroxyethylbacteriochlorophyllide a; 3-Hydroxyethylchlorophyllide a; Bacteriochlorophyllide a; Bacteriochlorophyllide b; 8-Ethyl-12-methyl-3-vinylbacteriochlorophyllide d; Bacteriochlorophyllide d; Bacteriochlorophyllide c; Bacteriochlorophyll d; Bacteriochlorophyll c; Ferritin; 5-Oxo-delta-bilirubin; Geranylgeranyl bacteriochlorophyllide a; Fe-coproporphyrin III; 8,12-Diethyl-3-vinylbacteriochlorophyllide d; 12-Ethyl-8-propyl-3-vinylbacteriochlorophyllide d; 12-Ethyl-8-isobutyl-3-vinylbacteriochlorophyllide d; 8-Ethyl-12-methylbacteriochlorophyllide d; 8,12-Diethylbacteriochlorophyllide d; 12-Ethyl-8-propylbacteriochlorophyllide d; 12-Ethyl-8-isobutylbacteriochlorophyllide d; Geranylgeranyl bacteriochlorophyllide b; Nickel-sirohydrochlorin; Nickel-sirohydrochlorin a,c-diamide; 15,17(3)-Seco-F430-17(3)-acid; Bacteriochlorophyllide e; Biliverdin-IX-delta; Biliverdin-IX-beta; 5-Hydroxybenzimidazole; 12,18-Didecarboxysiroheme; Dihydro-heme d1; Heme d1; 5-Methoxybenzimidazole; 5-Methoxy-6-methylbenzimidazole

Modules complete in this genome
Cobalamin biosynthesis, cobyrinate a,c-diamide => cobalamin (M00122)
Siroheme biosynthesis, glutamyl-tRNA => siroheme (M00846)
Heme biosynthesis, bacteria, glutamyl-tRNA => coproporphyrin III => heme (M00926)

Related pathways
Purine metabolism; Alanine, aspartate and glutamate metabolism; Glycine, serine and threonine metabolism; Riboflavin metabolism
